One subsystem of SR_BR (itsamit/BovineGut), a genome-scale metabolic model of an organism or community that the file does not name: 25 reactions and 28 genes.
The model file names no subsystems; reactions are grouped by the subsystem or pathway that their identifiers have in BiGG, VMH, KEGG or MetaCyc, so a group may be only a fragment of its pathway.

1. ATP:D-ribose 5-phosphotransferase, EC 2.7.1.15
   ATP + D-Ribose <=> ribose-5-phosphate + ADP + H+  (c0sr)
   Genes: fig|6666666.1104745.peg.818 or fig|6666666.1104745.peg.857 or fig|6666666.1104745.peg.2093

2. ATP D ribose 5 phosphate diphosphotransferase, EC 2.7.6.1
   ATP + ribose-5-phosphate <=> AMP + H+ + PRPP  (c0sr)
   Genes: fig|6666666.1104745.peg.892

3. Sedoheptulose 7 phosphate D glyceraldehyde 3 phosphate glycolaldehyde transferase, EC 2.2.1.1
   Glyceraldehyde3-phosphate + Sedoheptulose7-phosphate <=> ribose-5-phosphate + D-Xylulose5-phosphate  (c0sr)
   Genes: fig|6666666.1104745.peg.1234

4. D-Ribose 1,5-phosphomutase, EC 5.4.2.2, 5.4.2.7
   Ribose 1-phosphate <=> ribose-5-phosphate  (c0sr)
   Genes: fig|6666666.1104745.peg.2583

5. D-ribose-5-phosphate aldose-ketose-isomerase, EC 5.3.1.6
   ribose-5-phosphate <=> D-Ribulose5-phosphate  (c0sr)

6. D-Ribulose-5-phosphate 3-epimerase, EC 5.1.3.1
   D-Ribulose5-phosphate <=> D-Xylulose5-phosphate  (c0sr)
   Genes: fig|6666666.1104745.peg.2430 or fig|6666666.1104745.peg.190 or fig|6666666.1104745.peg.1726

7. ATP:2-dehydro-3-deoxy-D-gluconate 6-phosphotransferase, EC 2.7.1.178, 2.7.1.45
   ATP + 2-keto-3-deoxygluconate <=> ADP + H+ + 2-Keto-3-deoxy-6-phosphogluconate  (c0sr)
   Genes: fig|6666666.1104745.peg.2257

8. 2 dehydro 3 deoxy D gluconate 6 phosphate D glyceraldehyde 3 phosphate lyase, EC 4.1.2.-, 4.1.2.14
   2-Keto-3-deoxy-6-phosphogluconate <=> Pyruvate + Glyceraldehyde3-phosphate  (c0sr)
   Genes: (fig|6666666.1104745.peg.2252) and (fig|6666666.1104745.peg.2252)

9. 2 deoxy D ribose 5 phosphate acetaldehyde lyase D glyceraldehyde 3 phosphate forming, EC 4.1.2.4
   deoxyribose-5-phosphate <=> Acetaldehyde + Glyceraldehyde3-phosphate  (c0sr)
   Genes: fig|6666666.1104745.peg.2582 or fig|6666666.1104745.peg.860

10. ATP R glycerate 2 phosphotransferase, EC 2.7.1.-, 2.7.1.165, 2.7.1.31
   ATP + Glycerate <=> ADP + H+ + 2-Phospho-D-glycerate  (c0sr)
   Genes: fig|6666666.1104745.peg.1572

11. 2-Deoxy-D-ribose 1-phosphate 1,5-phosphomutase, EC 5.4.2.7
   deoxyribose-1-phosphate <=> deoxyribose-5-phosphate  (c0sr)
   Genes: fig|6666666.1104745.peg.2583

12. Deoxyribokinase, EC 2.7.1.15
   ADP + H+ + deoxyribose-5-phosphate <=> Thyminose + ATP  (c0sr)
   Genes: fig|6666666.1104745.peg.2093 or fig|6666666.1104745.peg.818 or fig|6666666.1104745.peg.857

13. ATP:D-Gluconate 6-phosphotransferase, EC 2.7.1.12
   ATP + GLCN <=> ADP + H+ + 6-Phospho-D-gluconate  (c0sr)
   Genes: fig|6666666.1104745.peg.2704 or fig|6666666.1104745.peg.2704

14. 6-Phospho-D-gluconate:NADP+ 2-oxidoreductase (decarboxylating), EC 1.1.1.351, 1.1.1.44
   NADP + 6-Phospho-D-gluconate => NADPH + CO2 + D-Ribulose5-phosphate  (c0sr)
   Genes: fig|6666666.1104745.peg.2705

15. ATP:D-ribose 5-phosphotransferase, EC 2.7.1.15
   ATP + D-Ribose <=> ribose-5-phosphate + ADP + H+  (c0br)
   Genes: fig|6666666.1104739.peg.1462

16. ATP D ribose 5 phosphate diphosphotransferase, EC 2.7.6.1
   ATP + ribose-5-phosphate <=> AMP + H+ + PRPP  (c0br)
   Genes: fig|6666666.1104739.peg.1463 or fig|6666666.1104739.peg.342

17. Sedoheptulose 7 phosphate D glyceraldehyde 3 phosphate glycolaldehyde transferase, EC 2.2.1.1
   Glyceraldehyde3-phosphate + Sedoheptulose7-phosphate <=> ribose-5-phosphate + D-Xylulose5-phosphate  (c0br)
   Genes: fig|6666666.1104739.peg.396

18. D-Ribulose-5-phosphate 3-epimerase, EC 5.1.3.1
   D-Ribulose5-phosphate <=> D-Xylulose5-phosphate  (c0br)
   Genes: fig|6666666.1104739.peg.274 or fig|6666666.1104739.peg.1929

19. D Xylulose 5 phosphate D glyceraldehyde 3 phosphate lyase adding phosphate acetyl phosphate forming, EC 4.1.2.22, 4.1.2.9
   Phosphate + D-Xylulose5-phosphate => H2O + Glyceraldehyde3-phosphate + Acetylphosphate  (c0br)
   Genes: fig|6666666.1104739.peg.157

20. sedoheptulose 7 phosphate D glyceraldehyde 3 phosphate glyceronetransferase, EC 2.2.1.2
   Sedoheptulose7-phosphate + Glyceraldehyde3-phosphate <=> D-fructose-6-phosphate + D-Erythrose4-phosphate  (c0br)
   Genes: fig|6666666.1104739.peg.395

21. ATP R glycerate 2 phosphotransferase, EC 2.7.1.-, 2.7.1.165, 2.7.1.31
   ATP + Glycerate <=> ADP + H+ + 2-Phospho-D-glycerate  (c0br)
   Genes: fig|6666666.1104739.peg.9

22. Deoxyribokinase, EC 2.7.1.15
   deoxyribose-5-phosphate + ADP + H+ <=> Thyminose + ATP  (c0br)
   Genes: fig|6666666.1104739.peg.1462

23. beta-D-Glucose-6-phosphate:NADP+ 1-oxoreductase, EC 1.1.1.49
   NADP + beta-D-Glucose 6-phosphate <=> NADPH + H+ + 6-phospho-D-glucono-1-5-lactone  (c0br)
   Genes: fig|6666666.1104739.peg.96

24. 6-Phospho-D-glucono-1,5-lactone lactonohydrolase, EC 3.1.1.31
   6-phospho-D-glucono-1-5-lactone + H2O => H+ + 6-Phospho-D-gluconate  (c0br)
   Genes: fig|6666666.1104739.peg.94

25. 6-Phospho-D-gluconate:NADP+ 2-oxidoreductase (decarboxylating), EC 1.1.1.351, 1.1.1.44
   NADP + 6-Phospho-D-gluconate => NADPH + CO2 + D-Ribulose5-phosphate  (c0br)
   Genes: fig|6666666.1104739.peg.93

Subsystem: Pentose phosphate pathway